Glycerophospholipid metabolism in Mycoplasmopsis cynos C142
Subsystem of KBase model GCF_000328725.1, a genome-scale metabolic model of Mycoplasmopsis cynos C142. It holds 34 reactions and 6 genes.
The model file names no subsystems; reactions are grouped by the subsystem or pathway that their identifiers have in BiGG, VMH, KEGG or MetaCyc, so a group may be only a fragment of its pathway.

1. sn-Glycerol-3-phosphate:NADP+ 2-oxidoreductase (rxn00612_c0), EC 1.1.1.94
   NADP + Glycerol-3-phosphate <-> NADPH + H+ + Glycerone-phosphate  (cytosol)
   Genes: MCYN_RS03300

2. sn-Glycerol-3-phosphate:NAD+ 2-oxidoreductase (rxn00611_c0), EC 1.1.1.8, 1.1.1.94
   NAD + Glycerol-3-phosphate <-> NADH + H+ + Glycerone-phosphate  (cytosol)
   Genes: MCYN_RS03300

3. glycerol-3-phosphate acyltransferase (C18:0) (rxn08551_c0), EC 2.3.1.15
   H+ + Glycerol-3-phosphate + Octadecanoyl-ACP <-> ACP + 1-octadecanoyl-sn-glycerol 3-phosphate  (cytosol)
   Genes: plsY and plsX

4. 1-tetradecanoyl-sn-glycerol 3-phosphate O-acyltransferase (n-C14:0) (rxn08084_c0), EC 2.3.1.51
   H+ + Myristoyl-ACP + 1-tetradecanoyl-sn-glycerol 3-phosphate <-> ACP + 1,2-ditetradecanoyl-sn-glycerol 3-phosphate  (cytosol)
   Genes: MCYN_RS01835

5. CDP-diacylglycerol synthetase (n-C14:0) (rxn08307_c0), EC 2.7.7.41
   CTP + 1,2-ditetradecanoyl-sn-glycerol 3-phosphate <-> PPi + H+ + CDP-1,2-ditetradecanoylglycerol  (cytosol)
   Genes: MCYN_RS00165

6. Phosphatidylglycerol synthase (n-C14:0) (rxn09109_c0), EC 2.7.8.5
   Glycerol-3-phosphate + CDP-1,2-ditetradecanoylglycerol <-> CMP + Phosphatidylglycerophosphate ditetradecanoyl  (cytosol)
   Genes: pgsA

7. 1-octadecanoyl-sn-glycerol 3-phosphate O-acyltransferase (n-C18:0) (rxn08088_c0), EC 2.3.1.51
   2 H+ + Octadecanoyl-ACP + 1-octadecanoyl-sn-glycerol 3-phosphate -> ACP + 1,2-dioctadecanoyl-sn-glycerol 3-phosphate  (cytosol)
   Genes: MCYN_RS01835

8. CDP-diacylglycerol synthetase (n-C18:0) (rxn08311_c0), EC 2.7.7.41
   CTP + 1,2-dioctadecanoyl-sn-glycerol 3-phosphate <-> PPi + H+ + CDP-1,2-dioctadecanoylglycerol  (cytosol)
   Genes: MCYN_RS00165

9. Phosphatidylglycerol synthase (n-C18:0) (rxn09113_c0), EC 2.7.8.5
   Glycerol-3-phosphate + CDP-1,2-dioctadecanoylglycerol <-> CMP + Phosphatidylglycerophosphate dioctadecanoyl  (cytosol)
   Genes: pgsA

10. Phosphatidylserine syntase (n-C18:0) (rxn09210_c0), EC 2.7.8.8
   L-Serine + CDP-1,2-dioctadecanoylglycerol -> CMP + 2 H+ + phosphatidylserine dioctadecanoyl  (cytosol)

11. Phosphatidylserine decarboxylase (n-C18:0) (rxn09202_c0), EC 4.1.1.65
   2 H+ + phosphatidylserine dioctadecanoyl -> CO2 + phosphatidylethanolamine dioctadecanoyl  (cytosol)

12. cardiolipin hydrolase (periplasm, n-C18:0) (rxn08224_c0)
   1,2-dioctadecanoyl-sn-glycerol 3-phosphate + Phosphatidylglycerol dioctadecanoyl -> H2O + cardiolipin tetraoctadecanoyl  (cytosol)

13. cardiolipin synthase (periplasmic, n-C18:0) (rxn08231_c0)
   Glycerol + cardiolipin tetraoctadecanoyl -> 2 Phosphatidylglycerol dioctadecanoyl  (cytosol)

14. glycerol-3-phosphate acyltransferase (C12:0) (rxn08546_c0), EC 2.3.1.15
   Glycerol-3-phosphate + Dodecanoyl-ACP -> ACP + 1-dodecanoyl-sn-glycerol 3-phosphate  (cytosol)
   Genes: plsY and plsX

15. 1-tetradecanoyl-sn-glycerol 3-phosphate O-acyltransferase (n-C12:0) (rxn08083_c0), EC 2.3.1.51
   H+ + Dodecanoyl-ACP + 1-dodecanoyl-sn-glycerol 3-phosphate -> ACP + 1,2-didodecanoyl-sn-glycerol 3-phosphate  (cytosol)
   Genes: MCYN_RS01835

16. CDP-diacylglycerol synthetase (n-C12:0) (rxn08306_c0), EC 2.7.7.41
   CTP + 1,2-didodecanoyl-sn-glycerol 3-phosphate <-> PPi + H+ + CDP-1,2-didodecanoylglycerol  (cytosol)
   Genes: MCYN_RS00165

17. Phosphatidylglycerol synthase (n-C12:0) (rxn09108_c0), EC 2.7.8.5
   Glycerol-3-phosphate + CDP-1,2-didodecanoylglycerol <-> CMP + Phosphatidylglycerophosphate didodecanoyl  (cytosol)
   Genes: pgsA

18. glycerol-3-phosphate acyltransferase (C14:0) (rxn08547_c0), EC 2.3.1.15
   Glycerol-3-phosphate + Myristoyl-ACP -> ACP + 1-tetradecanoyl-sn-glycerol 3-phosphate  (cytosol)
   Genes: plsY and plsX

19. glycerol-3-phosphate acyltransferase (C18:1) (rxn08552_c0), EC 2.3.1.15
   2 H+ + Glycerol-3-phosphate + Octadecenoyl-ACP -> ACP + 1-octadec-11-enoyl-sn-glycerol 3-phosphate  (cytosol)
   Genes: plsY and plsX

20. 1-octadec-7-enoyl-sn-glycerol 3-phosphate O-acyltransferase (n-C18:1) (rxn08089_c0), EC 2.3.1.51
   H+ + Octadecenoyl-ACP + 1-octadec-11-enoyl-sn-glycerol 3-phosphate -> ACP + 1,2-dioctadec-11-enoyl-sn-glycerol 3-phosphate  (cytosol)
   Genes: MCYN_RS01835

21. CDP-diacylglycerol synthetase (n-C18:1) (rxn08312_c0), EC 2.7.7.41
   CTP + 1,2-dioctadec-11-enoyl-sn-glycerol 3-phosphate <-> PPi + H+ + CDP-1,2-dioctadec-11-enoylglycerol  (cytosol)
   Genes: MCYN_RS00165

22. Phosphatidylglycerol synthase (n-C18:1) (rxn09114_c0), EC 2.7.8.5
   Glycerol-3-phosphate + CDP-1,2-dioctadec-11-enoylglycerol <-> CMP + Phosphatidylglycerophosphate dioctadec-11-enoyl  (cytosol)
   Genes: pgsA

23. glycerol-3-phosphate acyltransferase (C14:1) (rxn08548_c0), EC 2.3.1.15
   2 H+ + Glycerol-3-phosphate + Tetradecenoyl-ACP -> ACP + 1-tetradec-7-enoyl-sn-glycerol 3-phosphate  (cytosol)
   Genes: plsY and plsX

24. 1-tetradec-7-enoyl-sn-glycerol 3-phosphate O-acyltransferase (n-C14:1) (rxn08085_c0), EC 2.3.1.51
   H+ + Tetradecenoyl-ACP + 1-tetradec-7-enoyl-sn-glycerol 3-phosphate -> ACP + 1,2-ditetradec-7-enoyl-sn-glycerol 3-phosphate  (cytosol)
   Genes: MCYN_RS01835

25. CDP-diacylglycerol synthetase (n-C14:1) (rxn08308_c0), EC 2.7.7.41
   CTP + 1,2-ditetradec-7-enoyl-sn-glycerol 3-phosphate <-> PPi + H+ + CDP-1,2-ditetradec-7-enoylglycerol  (cytosol)
   Genes: MCYN_RS00165

26. Phosphatidylglycerol synthase (n-C14:1) (rxn09110_c0), EC 2.7.8.5
   Glycerol-3-phosphate + CDP-1,2-ditetradec-7-enoylglycerol <-> CMP + Phosphatidylglycerophosphate ditetradec-7-enoyl  (cytosol)
   Genes: pgsA

27. glycerol-3-phosphate acyltransferase (C16:1) (rxn08550_c0), EC 2.3.1.15
   2 H+ + Glycerol-3-phosphate + Hexadecenoyl-ACP -> ACP + 1-hexadec-9-enoyl-sn-glycerol 3-phosphate  (cytosol)
   Genes: plsY and plsX

28. 1-hexadec-7-enoyl-sn-glycerol 3-phosphate O-acyltransferase (n-C16:1) (rxn08087_c0), EC 2.3.1.51
   H+ + Hexadecenoyl-ACP + 1-hexadec-9-enoyl-sn-glycerol 3-phosphate -> ACP + 1,2-dihexadec-9-enoyl-sn-glycerol 3-phosphate  (cytosol)
   Genes: MCYN_RS01835

29. CDP-diacylglycerol synthetase (n-C16:1) (rxn08310_c0), EC 2.7.7.41
   CTP + 1,2-dihexadec-9-enoyl-sn-glycerol 3-phosphate <-> PPi + H+ + CDP-1,2-dihexadec-9-enoylglycerol  (cytosol)
   Genes: MCYN_RS00165

30. Phosphatidylglycerol synthase (n-C16:1) (rxn09112_c0), EC 2.7.8.5
   Glycerol-3-phosphate + CDP-1,2-dihexadec-9-enoylglycerol <-> CMP + Phosphatidylglycerophosphate dihexadec-9-enoyl  (cytosol)
   Genes: pgsA

31. glycerol-3-phosphate acyltransferase (C16:0) (rxn08549_c0), EC 2.3.1.15
   2 H+ + Glycerol-3-phosphate + Palmitoyl-ACP -> ACP + 1-hexadecanoyl-sn-glycerol 3-phosphate  (cytosol)
   Genes: plsY and plsX

32. 1-hexadecanoyl-sn-glycerol 3-phosphate O-acyltransferase (n-C16:0) (rxn08086_c0), EC 2.3.1.51
   H+ + Palmitoyl-ACP + 1-hexadecanoyl-sn-glycerol 3-phosphate -> ACP + 1,2-dihexadecanoyl-sn-glycerol 3-phosphate  (cytosol)
   Genes: MCYN_RS01835

33. CDP-diacylglycerol synthetase (n-C16:0) (rxn08309_c0), EC 2.7.7.41
   CTP + 1,2-dihexadecanoyl-sn-glycerol 3-phosphate <-> PPi + H+ + CDP-1,2-dihexadecanoylglycerol  (cytosol)
   Genes: MCYN_RS00165

34. Phosphatidylglycerol synthase (n-C16:0) (rxn09111_c0), EC 2.7.8.5
   Glycerol-3-phosphate + CDP-1,2-dihexadecanoylglycerol <-> CMP + Phosphatidylglycerophosphate dihexadecanoyl  (cytosol)
   Genes: pgsA